Pathway: Metabolic pathways - Duncaniella sp. B8 (part 4 of 5)
KEGG pathway dun01100
Organism: Duncaniella sp. B8 (Prokaryotes > Bacteria > Bacteroidota > Duncaniella)
Projected from a reference pathway through KEGG orthologs, so not all of it need apply to this organism.

## Further reactions
* 4-Phospho-D-erythronate <=> 2-Oxo-3-hydroxy-4-phosphobutanoate. 4-Phospho-D-erythronate + NAD+ <=> 2-Oxo-3-hydroxy-4-phosphobutanoate + NADH + H+ (R04210, EC 1.1.1.290). Catalysed by erythronate-4-phosphate dehydrogenase: FDZ78_04825.
* 2-Oxo-3-hydroxy-4-phosphobutanoate <=> O-Phospho-4-hydroxy-L-threonine. O-Phospho-4-hydroxy-L-threonine + 2-Oxoglutarate <=> 2-Oxo-3-hydroxy-4-phosphobutanoate + L-Glutamate (R05085, EC 2.6.1.52). Catalysed by phosphoserine aminotransferase: serC.
* 3-Amino-2-oxopropyl phosphate <=> Pyridoxine phosphate. 3-Amino-2-oxopropyl phosphate + 1-Deoxy-D-xylulose 5-phosphate <=> Pyridoxine phosphate + Orthophosphate + 2 H2O (R05838, EC 2.6.99.2). Catalysed by pyridoxine 5-phosphate synthase: FDZ78_09595.
* Thiamin monophosphate <=> Thiamine. Thiamin monophosphate + H2O <=> Thiamine + Orthophosphate (R02135, EC 3.1.3.1, 3.1.3.100). Catalysed by alkaline phosphatase: FDZ78_06940; ribosome biogenesis GTPase / thiamine phosphate phosphatase: rsgA (FDZ78_12035).
* L-Threonine <=> 2-Oxobutanoate. L-Threonine <=> 2-Oxobutanoate + Ammonia (R00996, EC 4.3.1.19). Catalysed by threonine dehydratase: FDZ78_05360.
* 7,8-Dihydroneopterin 3'-triphosphate <=> 6-Pyruvoyltetrahydropterin. 7,8-Dihydroneopterin 3'-triphosphate <=> 6-Pyruvoyltetrahydropterin + Triphosphate (R04286, EC 4.2.3.12). Catalysed by 6-pyruvoyltetrahydropterin/6-carboxytetrahydropterin synthase: FDZ78_08925.
* Ammonia <=> L-Glutamine. ATP + L-Glutamate + Ammonia <=> ADP + Orthophosphate + L-Glutamine (R00253, EC 6.3.1.2). Catalysed by glutamine synthetase: FDZ78_11195, FDZ78_14180.
* Indoleglycerol phosphate <=> L-Tryptophan. L-Serine + Indoleglycerol phosphate <=> L-Tryptophan + D-Glyceraldehyde 3-phosphate + H2O (R02722, EC 4.2.1.20). Catalysed by tryptophan synthase beta chain: FDZ78_04985.
* (2R)-3-Sulfolactate <=> 3-Sulfopyruvate. (2R)-3-Sulfolactate + NAD+ <=> 3-Sulfopyruvate + NADH + H+ (R07136, EC 1.1.1.37). Catalysed by malate dehydrogenase: FDZ78_01845, FDZ78_06660.
* N-Acetylornithine <=> L-Ornithine. N-Acetylornithine + H2O <=> Acetate + L-Ornithine (R00669, EC 3.5.1.16). Catalysed by acetylornithine deacetylase: FDZ78_05520.
* O-Phospho-L-homoserine <=> L-Threonine. O-Phospho-L-homoserine + H2O <=> L-Threonine + Orthophosphate (R01466, EC 4.2.3.1). Catalysed by threonine synthase: thrC (FDZ78_10150), thrC (FDZ78_12635).
* Reduced FMN <=> FMN. Reduced FMN + NAD+ <=> FMN + NADH + H+ (R05705, EC 1.5.1.39). Catalysed by FMN reductase [NAD(P)H]: FDZ78_03220.
* L-Ribulose 5-phosphate <=> D-Xylulose 5-phosphate (R05850, EC 5.1.3.4). Catalysed by L-ribulose-5-phosphate 4-epimerase: FDZ78_09950.
* L-Serine <=> Pyruvate. L-Serine <=> Pyruvate + Ammonia (R00220, EC 4.3.1.17, 4.3.1.19). Catalysed by L-serine dehydratase: FDZ78_07940; threonine dehydratase: FDZ78_05360.
* 8-Amino-7-(carboxyamino)nonanoate <=> Dethiobiotin. 8-Amino-7-(carboxyamino)nonanoate + ATP <=> Dethiobiotin + ADP + Orthophosphate (R12934, EC 6.3.3.3). Catalysed by dethiobiotin synthetase: bioD.
* Decaprenol phosphate + UDP-N-acetyl-D-glucosamine <=> GlcNAc-pyrophosphoryldecaprenol. UDP-N-acetyl-D-glucosamine + Decaprenol phosphate <=> UMP + GlcNAc-pyrophosphoryldecaprenol (R12075, EC 2.7.8.35). Catalysed by UDP-GlcNAc:undecaprenyl-phosphate/decaprenyl-phosphate GlcNAc-1-phosphate transferase: FDZ78_08045.
* S-Adenosyl-L-methionine <=> S-Adenosyl-L-homocysteine. S-Adenosyl-L-methionine + DNA cytosine <=> S-Adenosyl-L-homocysteine + 5-Methylcytosine in DNA (R04858, EC 2.1.1.37). Catalysed by DNA (cytosine-5)-methyltransferase 1: dcm (FDZ78_00655), dcm (FDZ78_07980), FDZ78_11650.
* 1D-myo-Inositol 3-phosphate <=> myo-Inositol. 1D-myo-Inositol 3-phosphate + H2O <=> myo-Inositol + Orthophosphate (R01187, EC 3.1.3.25). Catalysed by myo-inositol-1(or 4)-monophosphatase: FDZ78_11535.
* L-Arginine <=> Agmatine. L-Arginine <=> Agmatine + CO2 (R00566, EC 4.1.1.19). Catalysed by arginine decarboxylase: speA (FDZ78_04790).
* 3-Deoxy-D-manno-octulosonate 8-phosphate <=> 3-Deoxy-D-manno-octulosonate. 3-Deoxy-D-manno-octulosonate 8-phosphate + H2O <=> 3-Deoxy-D-manno-octulosonate + Orthophosphate (R03350, EC 3.1.3.45). Catalysed by 3-deoxy-D-manno-octulosonate 8-phosphate phosphatase (KDO 8-P phosphatase): FDZ78_08510.
* 1-Acyl-sn-glycerol 3-phosphate <=> Phosphatidate. Phosphatidate + CoA <=> 1-Acyl-sn-glycerol 3-phosphate + Acyl-CoA (R02241, EC 2.3.1.51). Catalysed by 1-acyl-sn-glycerol-3-phosphate acyltransferase: FDZ78_10355.
* (S)-1-Pyrroline-5-carboxylate <=> L-Proline. L-Proline + NAD+ <=> (S)-1-Pyrroline-5-carboxylate + NADH + H+ (R01248, EC 1.5.1.2). Catalysed by pyrroline-5-carboxylate reductase: FDZ78_11355.
* N-Acetylmuramic acid alpha-1-phosphate <=> UDP-N-acetylmuramate. N-Acetylmuramic acid alpha-1-phosphate + UTP <=> UDP-N-acetylmuramate + Diphosphate (R11025, EC 2.7.7.99). Catalysed by N-acetyl-alpha-D-muramate 1-phosphate uridylyltransferase: FDZ78_14050.
* Phenylpyruvate <=> L-Phenylalanine. L-Phenylalanine + 2-Oxoglutarate <=> Phenylpyruvate + L-Glutamate (R00694, EC 2.6.1.1, 2.6.1.9). Catalysed by aspartate aminotransferase: FDZ78_05320, FDZ78_08360; histidinol-phosphate aminotransferase: hisC.
* alpha-D-Glucose 6-phosphate <=> D-Glucose 1-phosphate. D-Glucose 1-phosphate <=> alpha-D-Glucose 6-phosphate (R00959, EC 5.4.2.2). Catalysed by phosphoglucomutase: FDZ78_04760.
* Pectin <=> Pectate. Pectin + n H2O <=> n Methanol + Pectate (R02362, EC 3.1.1.11). Catalysed by pectinesterase: FDZ78_04850, FDZ78_04920.
* Hexadecanoic acid <=> Palmitoyl-CoA. ATP + Hexadecanoic acid + CoA <=> AMP + Palmitoyl-CoA + Diphosphate (R01280, EC 6.2.1.3). Catalysed by long-chain-fatty-acid---CoA ligase: FDZ78_01000, FDZ78_06620, FDZ78_08190.
* Ubiquinone + NADH + H+ => Ubiquinol + NAD+. Ubiquinone + NADH + H+ + 4 H+ <=> Ubiquinol + NAD+ + 4 H+ (R11945, EC 7.1.1.2). Catalysed by NADH-quinone oxidoreductase subunit A: FDZ78_06200; NADH-quinone oxidoreductase subunit B: FDZ78_06195; NADH-quinone oxidoreductase subunit H: nuoH (FDZ78_06185); NADH-quinone oxidoreductase subunit I: FDZ78_06140; NADH-quinone oxidoreductase subunit J: FDZ78_06135; NADH-quinone oxidoreductase subunit K: nuoK (FDZ78_06130); NADH-quinone oxidoreductase subunit L: nuoL (FDZ78_06125); NADH-quinone oxidoreductase subunit M: FDZ78_06120; NADH-quinone oxidoreductase subunit N: FDZ78_06115; NADH-quinone oxidoreductase subunit C/D: FDZ78_06190.
* D-Ribose 5-phosphate <=> 5-Phospho-alpha-D-ribose 1-diphosphate. ATP + D-Ribose 5-phosphate <=> AMP + 5-Phospho-alpha-D-ribose 1-diphosphate (R01049, EC 2.7.6.1). Catalysed by ribose-phosphate pyrophosphokinase: FDZ78_04155.
* 2-Oxoadipate <=> Glutaryl-CoA. 2-Oxoadipate + CoA + NAD+ <=> Glutaryl-CoA + CO2 + NADH + H+ (R01933, EC 1.2.1.-). Catalysed by dihydrolipoyl dehydrogenase: lpdA.
* Malonyl-[acyl-carrier protein] + Hexadecanoyl-[acp] <=> 3-Oxostearoyl-[acp]. Hexadecanoyl-[acp] + Malonyl-[acyl-carrier protein] <=> 3-Oxostearoyl-[acp] + Acyl-carrier protein + CO2 (R07762, EC 2.3.1.179). Catalysed by 3-oxoacyl-[acyl-carrier-protein] synthase II: fabF.
* 3-Oxostearoyl-[acp] <=> (3R)-3-Hydroxyoctadecanoyl-[acyl-carrier protein]. 3-Oxostearoyl-[acp] + NADPH + H+ <=> (3R)-3-Hydroxyoctadecanoyl-[acyl-carrier protein] + NADP+ (R07763, EC 1.1.1.100). Catalysed by 3-oxoacyl-[acyl-carrier protein] reductase: fabG.
* (2E)-Octadecenoyl-[acp] <=> Octadecanoyl-[acyl-carrier protein]. (2E)-Octadecenoyl-[acp] + NADH + H+ <=> Octadecanoyl-[acyl-carrier protein] + NAD+ (R07765, EC 1.3.1.9). Catalysed by enoyl-[acyl-carrier protein] reductase I: FDZ78_01880.
* Octanoic acid <=> [Lipoyl-carrier protein E2]-N6-octanoyl-L-lysine. ATP + Octanoic acid + Lipoyl-carrier protein E2 <=> [Lipoyl-carrier protein E2]-N6-octanoyl-L-lysine + AMP + Diphosphate (R12429, EC 6.3.1.20). Catalysed by lipoate---protein ligase: FDZ78_14090.
* CoA <=> Acyl-carrier protein. CoA + Apo-[acyl-carrier protein] <=> Adenosine 3',5'-bisphosphate + Acyl-carrier protein (R01625, EC 2.7.8.-). Catalysed by 4'-phosphopantetheinyl transferase: FDZ78_04425.
* Propanoyl-CoA <=> Propanoyl phosphate. Propanoyl-CoA + Orthophosphate <=> Propanoyl phosphate + CoA (R00921, EC 2.3.1.8). Catalysed by phosphate acetyltransferase: pta.
* L-Glutamate <=> L-Glutamine. L-Glutamine + H2O <=> L-Glutamate + Ammonia (R00256, EC 3.5.1.2, 6.3.5.5). Catalysed by glutaminase: FDZ78_02335, FDZ78_07660; carbamoyl-phosphate synthase large subunit: FDZ78_02065, carB; carbamoyl-phosphate synthase small subunit: carA.
* 2-Oxoglutaramate <=> 2-Oxoglutarate. 2-Oxoglutaramate + H2O <=> 2-Oxoglutarate + Ammonia (R00269, EC 3.5.1.3). Catalysed by omega-amidase: FDZ78_12620.
* L-Glutamate <=> D-Glutamate (R00260, EC 5.1.1.3). Catalysed by glutamate racemase: murI (FDZ78_06110).
* 2-Oxoglutarate <=> L-Glutamate. 2 L-Glutamate + NADP+ <=> L-Glutamine + 2-Oxoglutarate + NADPH + H+ (R00114, EC 1.4.1.13). Catalysed by glutamate synthase (NADPH) large chain: gltB; glutamate synthase (NADPH) small chain: FDZ78_01115, FDZ78_11860, gltA.
* (4R)-4-Hydroxy-2-oxoglutarate <=> L-erythro-4-Hydroxyglutamate. L-erythro-4-Hydroxyglutamate + 2-Oxoglutarate <=> (4R)-4-Hydroxy-2-oxoglutarate + L-Glutamate (R05052, EC 2.6.1.1). Catalysed by aspartate aminotransferase: FDZ78_05320, FDZ78_08360.
* Ammonia <=> Hydroxylamine. Ammonia + NAD+ + H2O <=> Hydroxylamine + NADH + H+ (R00143, EC 1.7.99.1). Catalysed by hydroxylamine reductase: hcp (FDZ78_00880).
* Pyruvate <=> L-Cysteine. L-Cysteine + H2O <=> Hydrogen sulfide + Pyruvate + Ammonia (R00782, EC 4.4.1.13). Catalysed by cysteine-S-conjugate beta-lyase: FDZ78_09455, FDZ78_10555.
* L-Cystine <=> Thiocysteine. L-Cystine + H2O <=> Pyruvate + Ammonia + Thiocysteine (R02408, EC 4.4.1.13). Catalysed by cysteine-S-conjugate beta-lyase: FDZ78_09455, FDZ78_10555.
* L-Cysteate <=> 3-Sulfopyruvate. L-Cysteate + 2-Oxoglutarate <=> 3-Sulfopyruvate + L-Glutamate (R02433, EC 2.6.1.1). Catalysed by aspartate aminotransferase: FDZ78_05320, FDZ78_08360.
* D-Alanine <=> D-Alanyl-D-alanine. ATP + 2 D-Alanine <=> ADP + Orthophosphate + D-Alanyl-D-alanine (R01150, EC 6.3.2.4). Catalysed by D-alanine-D-alanine ligase: FDZ78_13570.
* D-Alanine <=> O-D-Alanyl-poly(ribitol phosphate). ATP + D-Alanine + Poly(ribitol phosphate) <=> AMP + Diphosphate + O-D-Alanyl-poly(ribitol phosphate) (R02718, EC 6.1.1.13). Catalysed by D-alanine--poly(phosphoribitol) ligase subunit 1: FDZ78_04320.
* 3-Sulfinylpyruvate <=> 3-Sulfino-L-alanine. 3-Sulfino-L-alanine + 2-Oxoglutarate <=> 3-Sulfinylpyruvate + L-Glutamate (R02619, EC 2.6.1.1). Catalysed by aspartate aminotransferase: FDZ78_05320, FDZ78_08360.
* Mercaptopyruvate <=> L-Cysteine. L-Cysteine + 2-Oxoglutarate <=> Mercaptopyruvate + Glutamate (R00896, EC 2.6.1.1). Catalysed by aspartate aminotransferase: FDZ78_05320, FDZ78_08360.
* Phosphoenolpyruvate <=> Pyruvate. Nucleoside triphosphate + Pyruvate <=> NDP + Phosphoenolpyruvate (R02320, EC 2.7.1.40). Catalysed by pyruvate kinase: pyk.
* Oxaloacetate <=> L-Aspartate. L-Aspartate + H2O + Oxygen <=> Oxaloacetate + Ammonia + Hydrogen peroxide (R00357, EC 1.4.3.16). Catalysed by L-aspartate oxidase: nadB.
* Oxaloacetate <=> Pyruvate. Oxaloacetate + 2 Sodium cation <=> Pyruvate + CO2 + 2 Sodium cation (R12212, EC 7.2.4.2). Catalysed by carboxybiotin decarboxylase: FDZ78_08555.
* Glyoxylate <=> Glycolate. Glycolate + NAD+ <=> Glyoxylate + NADH + H+ (R00717, EC 1.1.1.29). Catalysed by glycerate dehydrogenase: FDZ78_07215.
* 2-Oxoglutarate <=> Succinyl-CoA. 2-Oxoglutarate + CoA + NAD+ <=> Succinyl-CoA + CO2 + NADH + H+ (R08549, EC 1.2.1.105). Catalysed by dihydrolipoyl dehydrogenase: lpdA.
* D-Glutamate <=> D-Glutamine. D-Glutamine + H2O <=> D-Glutamate + Ammonia (R01579, EC 3.5.1.2). Catalysed by glutaminase: FDZ78_02335, FDZ78_07660.
* Mandelonitrile <=> Prunasin. Prunasin + H2O <=> Mandelonitrile + D-Glucose (R02558, EC 3.2.1.21). Catalysed by beta-glucosidase: bglX (FDZ78_00810), FDZ78_00815, FDZ78_02285, FDZ78_04310, FDZ78_05595, FDZ78_10020.
* Prunasin <=> Amygdalin. Prunasin + D-Glucose <=> Amygdalin + H2O (R02985, EC 3.2.1.21). Catalysed by beta-glucosidase: bglX, FDZ78_00815, FDZ78_02285, FDZ78_04310, FDZ78_05595, FDZ78_10020.
* Quercetin <=> Isoquercitrin. Isoquercitrin + H2O <=> Quercetin + beta-D-Glucose (R13065, EC 3.2.1.21). Catalysed by beta-glucosidase: bglX, FDZ78_00815, FDZ78_02285, FDZ78_04310, FDZ78_05595, FDZ78_10020.
* Glycerone phosphate <=> Methylglyoxal. Glycerone phosphate <=> Methylglyoxal + Orthophosphate (R01016, EC 4.2.3.3). Catalysed by methylglyoxal synthase: FDZ78_03275.
* D-Fructose 6-phosphate <=> D-Fructose 1,6-bisphosphate. Diphosphate + D-Fructose 6-phosphate <=> Orthophosphate + D-Fructose 1,6-bisphosphate (R00764, EC 2.7.1.90). Catalysed by diphosphate-dependent phosphofructokinase: FDZ78_12875.
* GTP <=> Guanosine 3'-diphosphate 5'-triphosphate. ATP + GTP <=> AMP + Guanosine 3'-diphosphate 5'-triphosphate (R00429, EC 2.7.6.5). Catalysed by GTP diphosphokinase / guanosine-3',5'-bis(diphosphate) 3'-diphosphatase: FDZ78_09725, FDZ78_13160.
* Guanosine 3',5'-bis(diphosphate) <=> GDP. Guanosine 3',5'-bis(diphosphate) + H2O <=> GDP + Diphosphate (R00336, EC 3.1.7.2). Catalysed by GTP diphosphokinase / guanosine-3',5'-bis(diphosphate) 3'-diphosphatase: FDZ78_09725, FDZ78_13160.
* GDP <=> GTP. GTP + Pyruvate <=> GDP + Phosphoenolpyruvate (R00430, EC 2.7.1.40). Catalysed by pyruvate kinase: pyk.
* GTP <=> 3',5'-Cyclic GMP. GTP <=> 3',5'-Cyclic GMP + Diphosphate (R00434, EC 4.6.1.1). Catalysed by adenylate cyclase: FDZ78_00985.
* Guanine <=> GMP. GMP + Diphosphate <=> Guanine + 5-Phospho-alpha-D-ribose 1-diphosphate (R01229, EC 2.4.2.8). Catalysed by hypoxanthine phosphoribosyltransferase: hpt (FDZ78_07335).
* Xanthine <=> Xanthosine 5'-phosphate. Xanthosine 5'-phosphate + Diphosphate <=> Xanthine + 5-Phospho-alpha-D-ribose 1-diphosphate (R02142, EC 2.4.2.8). Catalysed by hypoxanthine phosphoribosyltransferase: hpt.
* Xanthosine 5'-phosphate <=> Xanthosine. Xanthosine 5'-phosphate + H2O <=> Xanthosine + Orthophosphate (R02719, EC 3.1.3.5). Catalysed by 5'/3'-nucleotidase: surE; 5'-nucleotidase / UDP-sugar diphosphatase: FDZ78_08885.
* Xanthosine <=> Xanthine. Xanthosine + Orthophosphate <=> Xanthine + alpha-D-Ribose 1-phosphate (R02297, EC 2.4.2.1). Catalysed by purine-nucleoside phosphorylase: FDZ78_08790.
* dGTP <=> dGMP. dGTP + H2O <=> dGMP + Diphosphate (R01855, EC 3.6.1.-). Catalysed by XTP/dITP diphosphohydrolase: FDZ78_07495.
* dGTP <=> Deoxyguanosine. dGTP + H2O <=> Deoxyguanosine + Triphosphate (R01856, EC 3.1.5.1). Catalysed by dGTPase: dgt (FDZ78_02260).
* Deoxyguanosine <=> dGMP. dGMP + H2O <=> Deoxyguanosine + Orthophosphate (R01968, EC 3.1.3.5). Catalysed by 5'/3'-nucleotidase: surE; 5'-nucleotidase / UDP-sugar diphosphatase: FDZ78_08885.
* Deoxyguanosine <=> Guanine. Deoxyguanosine + Orthophosphate <=> Guanine + 2-Deoxy-D-ribose 1-phosphate (R01969, EC 2.4.2.1). Catalysed by purine-nucleoside phosphorylase: FDZ78_08790.
* GTP <=> dGTP. GTP + Formate <=> dGTP + CO2 + H2O (R11633, EC 1.1.98.6). Catalysed by ribonucleoside-triphosphate reductase (formate): FDZ78_01165.
* Dihydrofolate <=> Folate. Dihydrofolate + NAD+ <=> Folate + NADH + H+ (R02235, EC 1.5.1.3). Catalysed by dihydrofolate reductase: FDZ78_11840.
* Folate <=> Tetrahydrofolate. Tetrahydrofolate + 2 NAD+ <=> Folate + 2 NADH + 2 H+ (R00937, EC 1.5.1.3). Catalysed by dihydrofolate reductase: FDZ78_11840.
* Tetrahydrofolate <=> 10-Formyltetrahydrofolate. 10-Formyltetrahydrofolate + H2O <=> Formate + Tetrahydrofolate (R00944, EC 3.5.1.10). Catalysed by formyltetrahydrofolate deformylase: purU (FDZ78_02000).
* Tetrahydrofolate <=> Folinic acid. Folinic acid + L-Glutamate <=> Tetrahydrofolate + N-Formyl-L-glutamate (R03189, EC 2.1.2.5). Catalysed by glutamate formiminotransferase / formiminotetrahydrofolate cyclodeaminase: ftcD.
* Folinic acid <=> 5,10-Methenyltetrahydrofolate. ATP + Folinic acid + H+ <=> ADP + Orthophosphate + 5,10-Methenyltetrahydrofolate (R02301, EC 6.3.3.2). Catalysed by 5-formyltetrahydrofolate cyclo-ligase: FDZ78_08955.
* 5,10-Methenyltetrahydrofolate <=> 5-Formiminotetrahydrofolate. 5-Formiminotetrahydrofolate + H+ <=> 5,10-Methenyltetrahydrofolate + Ammonia (R02302, EC 4.3.1.4). Catalysed by glutamate formiminotransferase / formiminotetrahydrofolate cyclodeaminase: ftcD.
* Tetrahydrofolate <=> 10-Formyltetrahydrofolate. L-Methionyl-tRNA + 10-Formyltetrahydrofolate <=> Tetrahydrofolate + N-Formylmethionyl-tRNA (R03940, EC 2.1.2.9). Catalysed by methionyl-tRNA formyltransferase: FDZ78_04995.
* Tetrahydrofolate <=> 5,10-Methenyltetrahydrofolate. 5'-Phosphoribosylglycinamide + 5,10-Methenyltetrahydrofolate + H2O <=> 5'-Phosphoribosyl-N-formylglycinamide + Tetrahydrofolate (R04326, EC 2.1.2.2). Catalysed by phosphoribosylglycinamide formyltransferase 1: purN.
* Folate <=> Tetrahydrofolate. Tetrahydrofolate + 2 NADP+ <=> Folate + 2 NADPH + 2 H+ (R00940, EC 1.5.1.3). Catalysed by dihydrofolate reductase: FDZ78_11840.
* Dihydrofolate <=> Folate. Dihydrofolate + NADP+ <=> Folate + NADPH + H+ (R02236, EC 1.5.1.3). Catalysed by dihydrofolate reductase: FDZ78_11840.
* L-Methionine <=> Methanethiol. O-Acetyl-L-homoserine + Methanethiol <=> L-Methionine + Acetate (R00651, EC 2.5.1.49). Catalysed by O-acetylhomoserine (thiol)-lyase: FDZ78_09920, FDZ78_10560.
* Adenylyl sulfate <=> P1,P4-Bis(5'-adenosyl)tetraphosphate. Adenylyl sulfate + ATP <=> Sulfate + P1,P4-Bis(5'-adenosyl)tetraphosphate (R01618, EC 2.7.7.53). Catalysed by ATP adenylyltransferase: FDZ78_07145.
* Adenosine <=> Adenine. Adenosine + Orthophosphate <=> Adenine + alpha-D-Ribose 1-phosphate (R01561, EC 2.4.2.1). Catalysed by purine-nucleoside phosphorylase: FDZ78_08790; purine-nucleoside/S-methyl-5'-thioadenosine phosphorylase / adenosine deaminase: FDZ78_12675.
* AMP <=> Adenine. AMP + Diphosphate <=> Adenine + 5-Phospho-alpha-D-ribose 1-diphosphate (R00190, EC 2.4.2.7). Catalysed by adenine phosphoribosyltransferase: FDZ78_06855.
* P1,P4-Bis(5'-adenosyl)tetraphosphate <=> ADP. ADP + ATP <=> Orthophosphate + P1,P4-Bis(5'-adenosyl)tetraphosphate (R00126, EC 2.7.7.53). Catalysed by ATP adenylyltransferase: FDZ78_07145.
* ATP <=> 3',5'-Cyclic AMP. ATP <=> 3',5'-Cyclic AMP + Diphosphate (R00089, EC 4.6.1.1). Catalysed by adenylate cyclase: FDZ78_00985.
* dATP <=> dADP. dATP + Pyruvate <=> dADP + Phosphoenolpyruvate (R01138, EC 2.7.1.40). Catalysed by pyruvate kinase: pyk.
* dADP <=> dAMP. ATP + dAMP <=> ADP + dADP (R01547, EC 2.7.4.3). Catalysed by adenylate kinase: FDZ78_07340.
* dAMP <=> Deoxyadenosine. dAMP + H2O <=> Deoxyadenosine + Orthophosphate (R02088, EC 3.1.3.5). Catalysed by 5'/3'-nucleotidase: surE; 5'-nucleotidase / UDP-sugar diphosphatase: FDZ78_08885.
* Deoxyadenosine <=> Adenine. Deoxyadenosine + Orthophosphate <=> Adenine + 2-Deoxy-D-ribose 1-phosphate (R02557, EC 2.4.2.1). Catalysed by purine-nucleoside phosphorylase: FDZ78_08790.
* ATP <=> dATP. ATP + Formate <=> dATP + CO2 + H2O (R11634, EC 1.1.98.6). Catalysed by ribonucleoside-triphosphate reductase (formate): FDZ78_01165.
* Cob(I)yrinate a,c diamide <=> Adenosyl cobyrinate a,c diamide. Cob(I)yrinate a,c diamide + ATP <=> Adenosyl cobyrinate a,c diamide + Triphosphate (R05220, EC 2.5.1.17). Catalysed by cob(I)alamin adenosyltransferase: FDZ78_06315.
* 1-(5'-Phosphoribosyl)-5-amino-4-imidazolecarboxamide <=> 5-Amino-4-imidazolecarboxyamide. 1-(5'-Phosphoribosyl)-5-amino-4-imidazolecarboxamide + Diphosphate <=> 5-Amino-4-imidazolecarboxyamide + 5-Phospho-alpha-D-ribose 1-diphosphate (R04378, EC 2.4.2.7). Catalysed by adenine phosphoribosyltransferase: FDZ78_06855.
* Hypoxanthine <=> Deoxyinosine. Deoxyinosine + Orthophosphate <=> Hypoxanthine + 2-Deoxy-D-ribose 1-phosphate (R02748, EC 2.4.2.1). Catalysed by purine-nucleoside phosphorylase: FDZ78_08790.
* IMP <=> Hypoxanthine. IMP + Diphosphate <=> Hypoxanthine + 5-Phospho-alpha-D-ribose 1-diphosphate (R01132, EC 2.4.2.8). Catalysed by hypoxanthine phosphoribosyltransferase: hpt.
* Dimethylallyl diphosphate <=> tRNA containing 6-isopentenyladenosine. Dimethylallyl diphosphate + tRNA adenine <=> Diphosphate + tRNA containing 6-isopentenyladenosine (R01122, EC 2.5.1.75). Catalysed by tRNA dimethylallyltransferase: miaA (FDZ78_01005), miaA (FDZ78_05005).
* alpha-D-Glucose <=> D-Fructose (R00878, EC 5.3.1.5). Catalysed by xylose isomerase: xylA (FDZ78_06260).
* D-Fructose <=> D-Fructose 6-phosphate. ATP + D-Fructose <=> ADP + D-Fructose 6-phosphate (R00760, EC 2.7.1.4). Catalysed by fructokinase: FDZ78_03370, FDZ78_06815.
* D-Fructose 1-phosphate <=> Glycerone phosphate. D-Fructose 1-phosphate <=> Glycerone phosphate + D-Glyceraldehyde (R02568, EC 4.1.2.13). Catalysed by fructose-bisphosphate aldolase, class II: FDZ78_02255.
* alpha-D-Glucose <=> beta-D-Glucose (R01602, EC 5.1.3.3). Catalysed by aldose 1-epimerase: FDZ78_09960, FDZ78_10550.
* beta-D-Glucose <=> beta-D-Glucose 6-phosphate. ATP + beta-D-Glucose <=> ADP + beta-D-Glucose 6-phosphate (R01600, EC 2.7.1.2). Catalysed by glucokinase: FDZ78_08330, FDZ78_08460.
* alpha-D-Glucose <=> Dextrin. Dextrin + H2O <=> D-Glucose + Dextrin (R01791, EC 3.2.1.3). Catalysed by glucan 1,4-alpha-glucosidase: FDZ78_00855, FDZ78_07665.
* CTP <=> CMP. CTP + H2O <=> CMP + Diphosphate (R00515, EC 3.6.1.-). Catalysed by nucleoside triphosphate pyrophosphatase: maf (FDZ78_10470).
* CMP <=> Cytidine. CMP + H2O <=> Cytidine + Orthophosphate (R00511, EC 3.1.3.5). Catalysed by 5'/3'-nucleotidase: surE; 5'-nucleotidase / UDP-sugar diphosphatase: FDZ78_08885.
* Cytidine <=> Uridine. Cytidine + H2O <=> Uridine + Ammonia (R01878, EC 3.5.4.5). Catalysed by cytidine deaminase: FDZ78_07740.
* CMP <=> Cytidine. ATP + Cytidine <=> ADP + CMP (R00513, EC 2.7.1.48). Catalysed by uridine kinase: FDZ78_07630, FDZ78_12580.
* CMP <=> Cytidine. UTP + Cytidine <=> UDP + CMP (R00516). Catalysed by uridine kinase: FDZ78_07630, FDZ78_12580.
* CMP <=> Cytidine. GTP + Cytidine <=> GDP + CMP (R00517, EC 2.7.1.48). Catalysed by uridine kinase: FDZ78_07630, FDZ78_12580.
* CMP <=> Cytidine. dATP + Cytidine <=> dADP + CMP (R01548). Catalysed by uridine kinase: FDZ78_07630, FDZ78_12580.
* CMP <=> Cytidine. dGTP + Cytidine <=> dGDP + CMP (R02091). Catalysed by uridine kinase: FDZ78_07630, FDZ78_12580.
* CMP <=> Cytidine. dCTP + Cytidine <=> dCDP + CMP (R02371). Catalysed by uridine kinase: FDZ78_07630, FDZ78_12580.
* CMP <=> Cytidine. dUTP + Cytidine <=> dUDP + CMP (R02372). Catalysed by uridine kinase: FDZ78_07630, FDZ78_12580.
* CDP <=> CMP. ATP + CMP <=> ADP + CDP (R00512, EC 2.7.4.25). Catalysed by CMP/dCMP kinase: FDZ78_12655.
* dUMP <=> dCMP. dCMP + H2O <=> dUMP + Ammonia (R01663, EC 3.5.4.12). Catalysed by dCMP deaminase: FDZ78_08945.
* dUTP <=> UTP. UTP + Formate <=> dUTP + CO2 + H2O (R11635, EC 1.1.98.6). Catalysed by ribonucleoside-triphosphate reductase (formate): FDZ78_01165.
* CTP <=> dCTP. CTP + Formate <=> dCTP + CO2 + H2O (R11636, EC 1.1.98.6). Catalysed by ribonucleoside-triphosphate reductase (formate): FDZ78_01165.
* Glutaconyl-1-CoA <=> Crotonoyl-CoA. Glutaconyl-1-CoA <=> Crotonoyl-CoA + CO2 (R03028, EC 1.3.8.6, 7.2.4.5). Catalysed by carboxybiotin decarboxylase: FDZ78_08555.
* L-Serine <=> Dehydroalanine. L-Serine <=> Dehydroalanine + H2O (R00590, EC 4.3.1.17). Catalysed by L-serine dehydratase: FDZ78_07940.
* L-Serine <=> 5,10-Methylenetetrahydromethanopterin. L-Serine + 5,6,7,8-Tetrahydromethanopterin <=> 5,10-Methylenetetrahydromethanopterin + Glycine + H2O (R09099, EC 2.1.2.1). Catalysed by glycine hydroxymethyltransferase: FDZ78_02220.
* Hydroxyproline <=> L-1-Pyrroline-3-hydroxy-5-carboxylate. Hydroxyproline + NAD+ <=> L-1-Pyrroline-3-hydroxy-5-carboxylate + NADH + H+ (R03291, EC 1.5.1.2). Catalysed by pyrroline-5-carboxylate reductase: FDZ78_11355.
* Hydroxyproline <=> L-1-Pyrroline-3-hydroxy-5-carboxylate. Hydroxyproline + NADP+ <=> L-1-Pyrroline-3-hydroxy-5-carboxylate + NADPH + H+ (R03293, EC 1.5.1.2). Catalysed by pyrroline-5-carboxylate reductase: FDZ78_11355.
* alpha-D-Ribose 1-phosphate <=> D-Ribose 5-phosphate (R01057, EC 5.4.2.2). Catalysed by phosphoglucomutase: FDZ78_04760.
* UMP <=> UTP. UTP + H2O <=> UMP + Diphosphate (R00662, EC 3.6.1.-). Catalysed by nucleoside triphosphate pyrophosphatase: maf.
* UMP <=> Uridine. UMP + H2O <=> Uridine + Orthophosphate (R00963, EC 3.1.3.5). Catalysed by 5'/3'-nucleotidase: surE; 5'-nucleotidase / UDP-sugar diphosphatase: FDZ78_08885.
* UMP <=> Uracil. UMP + Diphosphate <=> Uracil + 5-Phospho-alpha-D-ribose 1-diphosphate (R00966, EC 2.4.2.9). Catalysed by uracil phosphoribosyltransferase: FDZ78_09835.
* UMP <=> Uridine. UTP + Uridine <=> UDP + UMP (R00967). Catalysed by uridine kinase: FDZ78_07630, FDZ78_12580.
* UMP <=> Uridine. GTP + Uridine <=> GDP + UMP (R00968, EC 2.7.1.48). Catalysed by uridine kinase: FDZ78_07630, FDZ78_12580.
* UMP <=> Uridine. ITP + Uridine <=> IDP + UMP (R00970). Catalysed by uridine kinase: FDZ78_07630, FDZ78_12580.
* UMP <=> Uridine. dGTP + Uridine <=> dGDP + UMP (R01880). Catalysed by uridine kinase: FDZ78_07630, FDZ78_12580.
* UMP <=> Uridine. dTTP + Uridine <=> dTDP + UMP (R02097). Catalysed by uridine kinase: FDZ78_07630, FDZ78_12580.
* UMP <=> Uridine. dCTP + Uridine <=> dCDP + UMP (R02327). Catalysed by uridine kinase: FDZ78_07630, FDZ78_12580.
* UMP <=> Uridine. dUTP + Uridine <=> dUDP + UMP (R02332). Catalysed by uridine kinase: FDZ78_07630, FDZ78_12580.
* Riboflavin <=> FMN. FMN + H2O <=> Riboflavin + Orthophosphate (R00548, EC 3.1.3.102). Catalysed by FMN hydrolase / 5-amino-6-(5-phospho-D-ribitylamino)uracil phosphatase: FDZ78_07270.
* Thiamin diphosphate <=> Thiamin monophosphate. Thiamin diphosphate + H2O <=> Thiamin monophosphate + Orthophosphate (R00615, EC 3.6.1.-). Catalysed by ribosome biogenesis GTPase / thiamine phosphate phosphatase: rsgA.
* Thiamin diphosphate <=> Thiamin triphosphate. Thiamin diphosphate + ADP <=> Thiamin triphosphate + AMP (R11319, EC 2.7.4.3). Catalysed by adenylate kinase: FDZ78_07340.
* Inositol 1-phosphate <=> myo-Inositol. Inositol 1-phosphate + H2O <=> myo-Inositol + Orthophosphate (R01185, EC 3.1.3.25). Catalysed by myo-inositol-1(or 4)-monophosphatase: FDZ78_11535.
* 2-Polyprenyl-6-methoxy-1,4-benzoquinone <=> 2-Polyprenyl-3-methyl-6-methoxy-1,4-benzoquinone. 2-Polyprenyl-6-methoxy-1,4-benzoquinone + S-Adenosyl-L-methionine <=> 2-Polyprenyl-3-methyl-6-methoxy-1,4-benzoquinone + S-Adenosyl-L-homocysteine (R08774). Catalysed by demethylmenaquinone methyltransferase / 2-methoxy-6-polyprenyl-1,4-benzoquinol methylase: ubiE.
* Links Ubiquinol and Ubiquinone. 2 Ubiquinol + Oxygen + 4 H+ <=> 2 Ubiquinone + 2 H2O + 4 H+ (R11325, EC 7.1.1.7). Catalysed by cytochrome bd ubiquinol oxidase subunit I: FDZ78_04440; cytochrome bd ubiquinol oxidase subunit II: FDZ78_04445.
* Carboxynorspermidine <=> Norspermidine. Carboxynorspermidine <=> Norspermidine + CO2 (R09082, EC 4.1.1.96). Catalysed by carboxynorspermidine decarboxylase: nspC (FDZ78_02900).
* meso-2,6-Diaminoheptanedioate <=> UDP-N-acetylmuramoyl-L-alanyl-gamma-D-glutamyl-meso-2,6-diaminopimelate. ATP + UDP-N-acetylmuramoyl-L-alanyl-D-glutamate + meso-2,6-Diaminoheptanedioate <=> ADP + Orthophosphate + UDP-N-acetylmuramoyl-L-alanyl-gamma-D-glutamyl-meso-2,6-diaminopimelate (R02788, EC 6.3.2.13). Catalysed by UDP-N-acetylmuramoyl-L-alanyl-D-glutamate--2,6-diaminopimelate ligase: FDZ78_07515.
* UDP-N-acetylmuramoyl-L-alanyl-gamma-D-glutamyl-meso-2,6-diaminopimelate <=> UDP-N-acetylmuramoyl-L-alanyl-D-glutamyl-6-carboxy-L-lysyl-D-alanyl-D-alanine. ATP + UDP-N-acetylmuramoyl-L-alanyl-gamma-D-glutamyl-meso-2,6-diaminopimelate + D-Alanyl-D-alanine <=> ADP + Orthophosphate + UDP-N-acetylmuramoyl-L-alanyl-D-glutamyl-6-carboxy-L-lysyl-D-alanyl-D-alanine (R04617, EC 6.3.2.10). Catalysed by Alr-MurF fusion protein: FDZ78_13425; UDP-N-acetylmuramoyl-tripeptide--D-alanyl-D-alanine ligase: FDZ78_13575.
* UDP-N-acetylmuramoyl-L-alanyl-D-glutamyl-6-carboxy-L-lysyl-D-alanyl-D-alanine <=> Undecaprenyl-diphospho-N-acetylmuramoyl-L-alanyl-D-glutamyl-meso-2,6-diaminopimeloyl-D-alanyl-D-alanine. UDP-N-acetylmuramoyl-L-alanyl-D-glutamyl-6-carboxy-L-lysyl-D-alanyl-D-alanine + di-trans,poly-cis-Undecaprenyl phosphate <=> UMP + Undecaprenyl-diphospho-N-acetylmuramoyl-L-alanyl-D-glutamyl-meso-2,6-diaminopimeloyl-D-alanyl-D-alanine (R05630, EC 2.7.8.13). Catalysed by phospho-N-acetylmuramoyl-pentapeptide-transferase: FDZ78_07520.
* Undecaprenyl-diphospho-N-acetylmuramoyl-L-alanyl-D-glutamyl-meso-2,6-diaminopimeloyl-D-alanyl-D-alanine <=> Undecaprenyl-diphospho-N-acetylmuramoyl-(N-acetylglucosamine)-L-alanyl-D-glutamyl-meso-2,6-diaminopimeloyl-D-alanyl-D-alanine. Undecaprenyl-diphospho-N-acetylmuramoyl-L-alanyl-D-glutamyl-meso-2,6-diaminopimeloyl-D-alanyl-D-alanine + UDP-N-acetyl-alpha-D-glucosamine <=> Undecaprenyl-diphospho-N-acetylmuramoyl-(N-acetylglucosamine)-L-alanyl-D-glutamyl-meso-2,6-diaminopimeloyl-D-alanyl-D-alanine + UDP (R05032, EC 2.4.1.227). Catalysed by UDP-N-acetylglucosamine--N-acetylmuramyl-(pentapeptide) pyrophosphoryl-undecaprenol N-acetylglucosamine transferase: murG (FDZ78_07535).
* Cellobiose <=> D-Glucose. Cellobiose + H2O <=> 2 D-Glucose (R00306, EC 3.2.1.21). Catalysed by beta-glucosidase: bglX, FDZ78_00815, FDZ78_02285, FDZ78_04310, FDZ78_05595, FDZ78_10020.
* Cellobiose <=> D-Glucose 1-phosphate. Cellobiose + Orthophosphate <=> D-Glucose 1-phosphate + D-Glucose (R00952, EC 2.4.1.20). Catalysed by cellobiose phosphorylase: FDZ78_08850.
* Cellulose <=> Cellodextrin. Cellulose + H2O <=> Cellulose + Cellodextrin (R11307, EC 3.2.1.4). Catalysed by endoglucanase: FDZ78_04270, FDZ78_08810, FDZ78_10810.
* Cellodextrin <=> Cellobiose. Cellodextrin + (n-2) H2O <=> (n-2) D-Glucose + Cellobiose (R02887, EC 3.2.1.21). Catalysed by beta-glucosidase: bglX, FDZ78_00815, FDZ78_02285, FDZ78_04310, FDZ78_05595, FDZ78_10020.
* Cellodextrin <=> Cellobiose (R11308, EC 3.2.1.4). Catalysed by endoglucanase: FDZ78_04270, FDZ78_08810, FDZ78_10810.
* beta-D-Glucoside <=> D-Glucose. beta-D-Glucoside + H2O <=> D-Glucose + ROH (R03527, EC 3.2.1.21). Catalysed by beta-glucosidase: bglX, FDZ78_00815, FDZ78_02285, FDZ78_04310, FDZ78_05595, FDZ78_10020.
